Benzoxazinoid biosynthesis in Shewanella sp. (strain W3-18-1)
Subsystem of Path2Models BMID000000140728, a genome-scale metabolic model of Shewanella sp. (strain W3-18-1). It holds 1 reaction and 3 genes.
The model assigns no subsystems; reactions are grouped by the KEGG pathway of their KEGG reaction, so a group may be only a fragment of its pathway. Arrows are two-way because the pipeline did not curate directions.

1. (1S,2R)-1-C-(indol-3-yl)glycerol 3-phosphate D-glyceraldehyde-3-phosphate-lyase, EC 4.1.2.8, 4.2.1.20
   indole + D-glyceraldehyde 3-phosphate ⇌ (1S,2R)-1-C-(indol-3-yl)glycerol 3-phosphate(2-)  (intracellular)
   Genes: Sputw3181_1600 or MetaCyc_GCOY_1657_MONOMER or MetaCyc_GCOY_1658_MONOMER